Exchange/demand reaction in Acinetobacter lwoffii CIP 70 31
Subsystem of AGORA2 Acinetobacter lwoffii CIP 70 31, a genome-scale metabolic model of Acinetobacter lwoffii CIP 70 31, version 2.01. It holds 143 reactions and 111 genes.

reaction | equation | compartment | EC | gene rule | PMID
Demand for ATP, Cytosolic | ATP + H2O -> ADP + H+ + phosphate | cytosol | - | - | -
DNA replication | -> DNA replication | cytosol | - | (F924_RS10365 or WP_005103967.1) and unknown gene and F924_RS05820 and F924_RS16805 and F924_RS06295 and F924_RS15010 and F924_RS08105 and (WP_004281937.1 or F924_RS15550) and (F924_RS16650 or F924_RS07850) and F924_RS14935 and F924_RS15540 and F924_RS04770 and F924_RS03190 and unknown genes and (WP_004280489.1 or F924_RS09970) and (F924_RS15535 or F924_RS09855) and F924_RS14930 and unknown gene and F924_RS06890 and F924_RS17225 and F924_RS15020 | -
Protein biosynthesis | -> Protein biosynthesis | cytosol | - | F924_RS14020 and F924_RS03535 and F924_RS14165 and F924_RS06340 and F924_RS10580 and F924_RS03645 and F924_RS14010 and F924_RS02990 and F924_RS03635 and F924_RS14825 and F924_RS07765 and F924_RS15530 and F924_RS11570 and F924_RS07380 and F924_RS07385 and F924_RS09515 and F924_RS03605 and F924_RS03530 and F924_RS03830 and F924_RS08625 and F924_RS14335 and F924_RS04350 and F924_RS14830 and F924_RS05715 and F924_RS07170 and F924_RS03585 and F924_RS06345 and F924_RS03560 and F924_RS03590 and F924_RS03545 and F924_RS10560 and F924_RS14330 and F924_RS07420 and unknown gene and F924_RS14895 and F924_RS07770 and F924_RS05970 and F924_RS16760 and F924_RS07300 and (fmt or F924_RS15720) and F924_RS03640 and F924_RS03565 and F924_RS05545 and F924_RS07010 and F924_RS03555 and F924_RS03625 and F924_RS03595 and F924_RS06900 and F924_RS03600 and F924_RS14325 and F924_RS07350 and F924_RS05540 and F924_RS03980 and F924_RS03995 and F924_RS12375 and F924_RS10935 and F924_RS05975 and F924_RS03630 and F924_RS03620 and unknown gene and F924_RS03570 and F924_RS11565 and F924_RS07760 and F924_RS11720 and F924_RS16510 and F924_RS05550 and F924_RS15320 and F924_RS03580 and F924_RS03610 and F924_RS03525 and F924_RS03575 and F924_RS10575 and unknown gene and F924_RS03615 and F924_RS03550 and F924_RS03515 and F924_RS07355 | -
RNA transcription | -> RNA transcription | cytosol | - | F924_RS03520 and F924_RS04935 and (F924_RS09575 or rnc) and unknown gene and F924_RS10115 and F924_RS05560 and F924_RS04445 and F924_RS05555 and (WP_005103995.1 or F924_RS10515) and unknown genes and F924_RS03985 and (F924_RS15525 or WP_005104954.1) | -
Boundary reactions, cytosol, leaves the system: 4-Hydroxy-benzyl alcohol; 5-deoxyribose; 5-Methylthio-D-ribose; S-Adenosyl-4-methylthio-2-oxobutanoate; Sodium; Biotin; 5-Deoxyadenosine; KDO(2)-lipid IV(A) with laurate; [ThiS protein].
Boundary reactions, extracellular space, both ways: 4-Aminobutanoate; 4-hydroxyphenylacetate; 7-Aminoclonazepam; L-cysteate(1-); Acetate; Acetoacetate; Acetaldehyde; N-acetyl-D-glucosamine; Adenine; D-alanine; L-alanine; L-alanyl-L-aspartate; L-alanyl-L-glutamine; L-alanyl-L-glutamate; L-alanylglycine; L-alanyl-L-histidine; L-alanyl-L-leucine; L-alanyl-L-threonine; 7-Amino Nitrozepam; Arbutin; L-arginine; L-aspartate; Butyrate; butanesulfonate; calcium(2+); Cadmium; L-cysteinylglycine; Chloramphenicol; Choline; Citrate; Chloride; Carbon dioxide; Co2+; Cu2+; Clonazepam; 2,3-dihydroxicinnamic acid; 3-(2,3-Dihydroxyphenyl)propanoate; ethanesulfonate; Ethanol; Fe2+; Fe3+; D-Fructose; Fumarate; galactitol; D-Glucosamine; D-glucose; L-glutamate; Glycine; Glycyl-L-asparagine; Glycyl-L-aspartate; Gly-Cys; Glycyl-L-glutamine; Glycyl-L-glutamate; Glycylleucine; Glycyl-L-methionine; Glycylphenylalanine; Glycylproline; Glycyl-L-tyrosine; proton; Water; Hydrogen sulfide; Hexadecanoate (n-C16:0); hexanesulfonate; Hg2+; L-histidine; Hypoxanthine; L-isoleucine; Isethionic acid; potassium; D-lactate; L-lactate; L-leucine; L-lysine; L-malate; Maltose; D-Mannose; methanol; D-Methionine; L-methionine; L-methionyl-L-alanine; L-methionine-R-sulfoxide; L-Methionine Sulfoxide; magnesium; Mn2+; D-Mannitol; 3-(n-Morpholino)Propanesulfonic Acid; Menaquinone 8; methanesulfonate; Sodium; Nicotinate; Nitrosochloramphenicol; Ammonium; Nitrite; Nitrate; Nitrazepam, Benzalin, Neozepam; O2; octadecanoate (n-C18:0); oxalate(2-); Lead; L-phenylalanine; Protoheme; hydrogenphosphate; Pimelate; (R)-Pantothenate; Diphosphate; L-proline; R406; R788 (Fostamatinib); Salicin; D-glucitol; D-serine; L-serine; sulfate; Spermidine; Succinate; Sucrose; sulfoacetate; Taurine; Trehalose; L-tryptophan; thiosulfate(2-); tetradecanoate (n-C14:0); L-tyrosine; uracil; L-valine; Xanthine; Zinc.
Boundary reactions, cytosol, both ways: Produced biomass; Sulfur; Thiocarboxy-[ThiS protein].